One subsystem of bin40.mdl (vicru93/Community-scale-metabolic-modelling-in-AD), a genome-scale metabolic model of an organism or community that the file does not name: 3 reactions and 3 genes.
The model file names no subsystems; reactions are grouped by the subsystem or pathway that their identifiers have in BiGG, VMH, KEGG or MetaCyc, so a group may be only a fragment of its pathway.

1. Biotin:CoA ligase (AMP-forming), EC 6.3.4.15, 6.3.4.11, 6.3.4.10, 6.3.4.9, 6.2.1.11
   ATP + BIOT -> PPi + Biotinyl-5-AMP  (cytosol)
   Genes: bin40.fa_assembly.RAST.CDS.1665
   Rhea 31118; KEGG R01074; MetaNetX MNXR138107, MNXR96208

2. Biotinyl-5'-AMP:apo-[carboxylase] ligase (AMP-forming), EC 6.3.4.10, 6.3.4.15, 6.3.4.9, 6.3.4.11
   Biotinyl-5-AMP + Apo-[carboxylase] <-> AMP + H+ + Holo-[carboxylase]  (cytosol)
   Genes: bin40.fa_assembly.RAST.CDS.1665
   KEGG R05145; MetaNetX MNXR142232, MNXR109352

3. S-Adenosyl-L-methionine:8-amino-7-oxononanoate aminotransferase, EC 2.6.1.62
   S-Adenosyl-L-methionine + 8-Amino-7-oxononanoate <-> 7-8-Diaminononanoate + S-Adenosyl-4-methylthio-2-oxobutanoate  (cytosol)
   Genes: bin40.fa_assembly.RAST.CDS.904_mRNA and bin40.fa_assembly.RAST.CDS.904
   Rhea 16864; KEGG R03231; MetaNetX MNXR95806

Genes: bin40.fa_assembly.RAST.CDS.1665, bin40.fa_assembly.RAST.CDS.904_mRNA, bin40.fa_assembly.RAST.CDS.904

Subsystem: Biotin metabolism